Cardiolipin Biosynthesis CL(i-13:0/i-24:0/i-12:0/i-24:0) (SMP0060626, PW061576)

Organism: Homo sapiens
Category: Disease

Summary
Cardiolipin (CL) is an important component of the inner mitochondrial membrane where it constitutes about 20% of the total lipid composition. It is essential for the optimal function of numerous enzymes that are involved in mitochondrial energy metabolism. (Wikipedia) Cardiolipin biosynthesis occurs mainly in the mitochondria, but there also exists an alternative synthesis route for CDP-diacylglycerol that takes place in the endoplasmic reticulum. This second route may supplement this pathway. All membrane-localized enzymes are coloured dark green in the image. First, dihydroxyacetone phosphate (or glycerone phosphate) from glycolysis is used by the cytosolic enzyme glycerol-3-phosphate dehydrogenase [NAD(+)] to synthesize sn-glycerol 3-phosphate. Second, the mitochondrial outer membrane enzyme glycerol-3-phosphate acyltransferase esterifies an acyl-group to the sn-1 position of sn-glycerol 3-phosphate to form 1-acyl-sn-glycerol 3-phosphate (lysophosphatidic acid or LPA). Third, the enzyme 1-acyl-sn-glycerol-3-phosphate acyltransferase converts LPA into phosphatidic acid (PA or 1,2-diacyl-sn-glycerol 3-phosphate) by esterifying an acyl-group to the sn-2 position of the glycerol backbone. PA is then transferred to the inner mitochondrial membrane to continue cardiolipin synthesis. Fourth, magnesium-dependent phosphatidate cytidylyltransferase catalyzes the conversion of PA into CDP-diacylglycerol. Fifth, CDP-diacylglycerol--glycerol-3-phosphate 3-phosphatidyltransferase synthesizes phosphatidylglycerophosphate (PGP). Sixth, phosphatidylglycerophosphatase and protein-tyrosine phosphatase dephosphorylates PGP to form phosphatidylglycerol (PG). Last, cardiolipin synthase catalyzes the synthesis of cardiolipin by transferring a phosphatidyl group from a second CDP-diacylglycerol to PG. It requires a divalent metal cation cofactor. Newly synthesized cardiolipins undergo remodeling, a process carried out by the enzyme tafazzin. A mutated tafazzin gene disrupts this post-synthetic remodeling and causes Barth syndrome (BTHS), an X-linked human disease (PMID: 16973164). BTHS patients seem to lack acyl specificity and consequently, many potential cardiolipin species can exist (PMID: 16226238).

Reactions and transport
1. NADH + Dihydroxyacetone phosphate + Hydrogen Ion => NAD + Glycerol 3-phosphate; catalysed by Glycerol-3-phosphate dehydrogenase [NAD(+)], cytoplasmic (GPD1)
2. Isotridecanoyl-CoA + Glycerol 3-phosphate => Coenzyme A + LPA(i-13:0/0:0); catalysed by Glycerol-3-phosphate acyltransferase 1, mitochondrial (GPAM)
3. Isotetracosanoyl-CoA + LPA(i-13:0/0:0) => Coenzyme A + PA(i-13:0/i-24:0); catalysed by 1-acyl-sn-glycerol-3-phosphate acyltransferase epsilon (AGPAT5)
4. Cytidine triphosphate + PA(i-13:0/i-24:0) => CDP-DG(i-13:0/i-24:0) + Pyrophosphate; catalysed by Phosphatidate cytidylyltransferase 2 (CDS2); EC 2.7.7.41
5. CDP-DG(i-13:0/i-24:0) + Glycerol 3-phosphate => Cytidine monophosphate + PGP(i-13:0/i-24:0); catalysed by CDP-diacylglycerol--glycerol-3-phosphate 3-phosphatidyltransferase, mitochondrial (PGS1); EC 2.7.8.5
6. Water + PGP(i-13:0/i-24:0) => PG(i-13:0/i-24:0) + Phosphate; catalysed by Phosphatidylglycerophosphatase and protein-tyrosine phosphatase 1 (PTPMT1)
7. CDP-DG(i-12:0/i-24:0) + PG(i-13:0/i-24:0) => CL(i-13:0/i-24:0/i-12:0/i-24:0) + Cytidine monophosphate; catalysed by Cardiolipin synthase (CRLS1)

Linked pathways
Glycolysis via Dihydroxyacetone phosphate

Proteins
Phosphatidate cytidylyltransferase 2 (CDS2, O95674); Cardiolipin synthase (CRLS1, Q9UJA2); CDP-diacylglycerol--glycerol-3-phosphate 3-phosphatidyltransferase, mitochondrial (PGS1, Q32NB8); Glycerol-3-phosphate acyltransferase 1, mitochondrial (GPAM, Q9HCL2); Glycerol-3-phosphate dehydrogenase [NAD(+)], cytoplasmic (GPD1, P21695); Phosphatidylglycerophosphatase and protein-tyrosine phosphatase 1 (PTPMT1, Q8WUK0); 1-acyl-sn-glycerol-3-phosphate acyltransferase epsilon (AGPAT5, Q9NUQ2)

Metabolites
CDP-DG(i-12:0/i-24:0); CDP-DG(i-13:0/i-24:0); CL(i-13:0/i-24:0/i-12:0/i-24:0); Coenzyme A; Cytidine monophosphate; Cytidine triphosphate; Dihydroxyacetone phosphate; Glycerol 3-phosphate; Hydrogen Ion; Isotetracosanoyl-CoA; Isotridecanoyl-CoA; LPA(i-13:0/0:0); NAD; NADH; PA(i-13:0/i-24:0); PG(i-13:0/i-24:0); PGP(i-13:0/i-24:0); Phosphate; Pyrophosphate; Water

References
PMID 16678169, PMID 21173190, PMID 22409430, PMID 18238778, PMID 16460752, PMID 24549054, PMID 7772607, PMID 14702039, PMID 17974005